A KEGG organism pathway
Organism: Iamia majanohamensis (Prokaryotes > Bacteria > Actinomycetota > Iamia)
The steps and any description are KEGG's general ones. This genome's genes are matched to them by orthology.

[Reaction sequence 1]
Step 1: UMP <=> UDP. ATP + UMP <=> ADP + UDP (R00158, EC 2.7.4.22). Catalysed by uridylate kinase: pyrH (PO878_13060).
Step 2: UDP <=> UTP. ATP + UDP <=> ADP + UTP (R00156, EC 2.7.4.6). Catalysed by nucleoside-diphosphate kinase: ndk (PO878_08955).
Step 3: UTP => CTP. ATP + UTP + Ammonia <=> ADP + Orthophosphate + CTP (R00571, EC 6.3.4.2). Catalysed by CTP synthase: PO878_10405. Alternatively: ATP + UTP + L-Glutamine + H2O <=> ADP + Orthophosphate + CTP + L-Glutamate (R00573, EC 6.3.4.2). Catalysed by CTP synthase: PO878_10405.
Step 4: CTP <=> CDP. ATP + CDP <=> ADP + CTP (R00570, EC 2.7.4.6). Catalysed by nucleoside-diphosphate kinase: ndk.

[Reaction sequence 2]
Step 1: L-Aspartate => Iminoaspartate. L-Aspartate + Oxygen <=> Iminoaspartate + Hydrogen peroxide (R00481, EC 1.4.3.16). Catalysed by L-aspartate oxidase: PO878_18320.
Step 2: Iminoaspartate => Quinolinate. Quinolinate + 2 H2O + Orthophosphate <=> Iminoaspartate + Glycerone phosphate (R04292, EC 2.5.1.72). Catalysed by quinolinate synthase: nadA (PO878_10115).
Step 3: Quinolinate => Nicotinate D-ribonucleotide. Nicotinate D-ribonucleotide + Diphosphate + CO2 <=> Quinolinate + 5-Phospho-alpha-D-ribose 1-diphosphate (R03348, EC 2.4.2.19). Catalysed by nicotinate-nucleotide pyrophosphorylase (carboxylating): nadC (PO878_03315).
Step 4: Nicotinate D-ribonucleotide => Deamino-NAD+. ATP + Nicotinate D-ribonucleotide <=> Diphosphate + Deamino-NAD+ (R03005, EC 2.7.7.18). Catalysed by nicotinate-nucleotide adenylyltransferase: nadD (PO878_09245).
Step 5: Deamino-NAD+ => NAD+. ATP + Deamino-NAD+ + L-Glutamine + H2O <=> AMP + Diphosphate + NAD+ + L-Glutamate (R00257, EC 6.3.5.1). Catalysed by NAD+ synthase (glutamine-hydrolysing): PO878_18635.

[Reaction sequence 3]
Step 1: L-Valine <=> 3-Methyl-2-oxobutanoic acid. L-Valine + 2-Oxoglutarate <=> 3-Methyl-2-oxobutanoic acid + L-Glutamate (R01214, EC 2.6.1.42). Catalysed by branched-chain amino acid aminotransferase: PO878_07640, PO878_17730.
Step 2: 3-Methyl-2-oxobutanoic acid => 2-Dehydropantoate. 5,10-Methylenetetrahydrofolate + 3-Methyl-2-oxobutanoic acid + H2O <=> Tetrahydrofolate + 2-Dehydropantoate (R01226, EC 2.1.2.11). Catalysed by 3-methyl-2-oxobutanoate hydroxymethyltransferase: panB (PO878_21555).
Step 3: 2-Dehydropantoate => (R)-Pantoate. (R)-Pantoate + NADP+ <=> 2-Dehydropantoate + NADPH + H+ (R02472, EC 1.1.1.169). Catalysed by 2-dehydropantoate 2-reductase: PO878_16260.
Step 4: New starting compound: L-Aspartate => beta-Alanine. L-Aspartate <=> beta-Alanine + CO2 (R00489, EC 4.1.1.11). Catalysed by aspartate 1-decarboxylase: PO878_18325.
Step 5: (R)-Pantoate + beta-Alanine => Pantothenate. ATP + (R)-Pantoate + beta-Alanine <=> AMP + Diphosphate + Pantothenate (R02473, EC 6.3.2.1). Catalysed by pantoate--beta-alanine ligase: panC (PO878_18330).

[Reaction sequence 4]
Step 1: Pantothenate => D-4'-Phosphopantothenate. ATP + Pantothenate <=> ADP + D-4'-Phosphopantothenate (R03018, EC 2.7.1.33). Catalysed by type III pantothenate kinase: PO878_03320.
Step 2: D-4'-Phosphopantothenate => (R)-4'-Phosphopantothenoyl-L-cysteine. CTP + D-4'-Phosphopantothenate + L-Cysteine <=> CMP + Diphosphate + (R)-4'-Phosphopantothenoyl-L-cysteine (R04231, EC 6.3.2.5). Catalysed by phosphopantothenoylcysteine decarboxylase / phosphopantothenate---cysteine ligase: coaBC (PO878_11640).
Step 3: (R)-4'-Phosphopantothenoyl-L-cysteine => Pantetheine 4'-phosphate. (R)-4'-Phosphopantothenoyl-L-cysteine <=> Pantetheine 4'-phosphate + CO2 (R03269, EC 4.1.1.36). Catalysed by phosphopantothenoylcysteine decarboxylase / phosphopantothenate---cysteine ligase: coaBC.
Step 4: Pantetheine 4'-phosphate => Dephospho-CoA. ATP + Pantetheine 4'-phosphate <=> Diphosphate + Dephospho-CoA (R03035, EC 2.7.7.3). Catalysed by pantetheine-phosphate adenylyltransferase: coaD (PO878_06610).
Step 5: Dephospho-CoA => CoA. ATP + Dephospho-CoA <=> ADP + CoA (R00130, EC 2.7.1.24). Catalysed by dephospho-CoA kinase: coaE (PO878_10075).

[Reaction sequence 5]
Step 1: IMP => N6-(1,2-Dicarboxyethyl)-AMP. GTP + IMP + L-Aspartate <=> GDP + Orthophosphate + N6-(1,2-Dicarboxyethyl)-AMP (R01135, EC 6.3.4.4). Catalysed by adenylosuccinate synthase: PO878_00965.
Step 2: N6-(1,2-Dicarboxyethyl)-AMP => AMP. N6-(1,2-Dicarboxyethyl)-AMP <=> Fumarate + AMP (R01083, EC 4.3.2.2). Catalysed by adenylosuccinate lyase: purB (PO878_00995).
Step 3: AMP => ADP. ATP + AMP <=> 2 ADP (R00127, EC 2.7.4.3). Catalysed by adenylate kinase: PO878_19350.
Step 4: ADP => ATP. ATP + NDP <=> ADP + Nucleoside triphosphate (R00331, EC 2.7.4.6). Catalysed by nucleoside-diphosphate kinase: ndk.

[Reaction sequence 6 (genes listed for only part of it)]
Step 1: L-Glutamate => L-Glutamyl-tRNA(Glu). tRNA(Glu) + L-Glutamate + ATP <=> L-Glutamyl-tRNA(Glu) + Diphosphate + AMP (R05578, EC 6.1.1.17). Catalysed by glutamyl-tRNA synthetase: gltX (PO878_17705), gluQRS (PO878_21500).
Step 2: L-Glutamyl-tRNA(Glu) => (S)-4-Amino-5-oxopentanoate. L-Glutamyl-tRNA(Glu) + NADPH + H+ <=> (S)-4-Amino-5-oxopentanoate + tRNA(Glu) + NADP+ (R04109, EC 1.2.1.70). Catalysed by glutamyl-tRNA reductase: hemA (PO878_19870).
Step 3: (S)-4-Amino-5-oxopentanoate => 5-Aminolevulinate. 5-Aminolevulinate <=> (S)-4-Amino-5-oxopentanoate (R02272, EC 5.4.3.8). Catalysed by glutamate-1-semialdehyde 2,1-aminomutase: PO878_19835.
Step 4: 5-Aminolevulinate => Porphobilinogen. 2 5-Aminolevulinate <=> Porphobilinogen + 2 H2O (R00036, EC 4.2.1.24). Catalysed by porphobilinogen synthase: hemB (PO878_19840).
Step 5: Porphobilinogen => Hydroxymethylbilane. 4 Porphobilinogen + H2O <=> Hydroxymethylbilane + 4 Ammonia (R00084, EC 2.5.1.61). Catalysed by hydroxymethylbilane synthase: hemC (PO878_19865).
Step 6: Hydroxymethylbilane => Uroporphyrinogen III. Hydroxymethylbilane <=> Uroporphyrinogen III + H2O (R03165, EC 4.2.1.75). Catalysed by uroporphyrinogen III methyltransferase / synthase: cobA (PO878_19860).
Step 7: Uroporphyrinogen III => Coproporphyrinogen III. Uroporphyrinogen III <=> Coproporphyrinogen III + 4 CO2 (R03197, EC 4.1.1.37). Catalysed by uroporphyrinogen decarboxylase: hemE (PO878_04205).
Step 8: Coproporphyrinogen III => Protoporphyrinogen IX. Reaction R03220 or R06895. No gene is listed for this step.
Step 9: Protoporphyrinogen IX => Protoporphyrin. Protoporphyrinogen IX + 3 Oxygen <=> Protoporphyrin + 3 Hydrogen peroxide (R03222, EC 1.3.3.4). Catalysed by protoporphyrinogen/coproporphyrinogen III oxidase: hemG (PO878_04195).
Step 10: Protoporphyrin => Heme. Protoporphyrin + Fe2+ <=> Heme + 2 H+ (R00310, EC 4.98.1.1). Catalysed by protoporphyrin/coproporphyrin ferrochelatase: hemH (PO878_04200).

[Reaction sequence 7 (genes listed for only part of it)]
Step 1: GTP => 2,5-Diamino-6-(5-phospho-D-ribosylamino)pyrimidin-4(3H)-one. GTP + 4 H2O <=> Formate + 2,5-Diamino-6-(5-phospho-D-ribosylamino)pyrimidin-4(3H)-one + 2 Orthophosphate (R00425, EC 3.5.4.25). Catalysed by 3,4-dihydroxy 2-butanone 4-phosphate synthase / GTP cyclohydrolase II: PO878_11575.
Step 2: 2,5-Diamino-6-(5-phospho-D-ribosylamino)pyrimidin-4(3H)-one => 5-Amino-6-(5'-phosphoribosylamino)uracil. 2,5-Diamino-6-(5-phospho-D-ribosylamino)pyrimidin-4(3H)-one + H2O <=> 5-Amino-6-(5'-phosphoribosylamino)uracil + Ammonia (R03459, EC 3.5.4.26). Catalysed by diaminohydroxyphosphoribosylaminopyrimidine deaminase / 5-amino-6-(5-phosphoribosylamino)uracil reductase: ribD (PO878_11585).
Step 3: 5-Amino-6-(5'-phosphoribosylamino)uracil => 5-Amino-6-(5'-phospho-D-ribitylamino)uracil. 5-Amino-6-(5'-phospho-D-ribitylamino)uracil + NADP+ <=> 5-Amino-6-(5'-phosphoribosylamino)uracil + NADPH + H+ (R03458, EC 1.1.1.193). Catalysed by diaminohydroxyphosphoribosylaminopyrimidine deaminase / 5-amino-6-(5-phosphoribosylamino)uracil reductase: ribD.
Step 4: 5-Amino-6-(5'-phospho-D-ribitylamino)uracil => 5-Amino-6-(1-D-ribitylamino)uracil. Reaction R07280. No gene is listed for this step.
Step 5: New starting compound: D-Ribulose 5-phosphate => L-3,4-Dihydroxybutan-2-one 4-phosphate. D-Ribulose 5-phosphate <=> L-3,4-Dihydroxybutan-2-one 4-phosphate + Formate (R07281, EC 4.1.99.12). Catalysed by 3,4-dihydroxy 2-butanone 4-phosphate synthase / GTP cyclohydrolase II: PO878_11575.
Step 6: 5-Amino-6-(1-D-ribitylamino)uracil + L-3,4-Dihydroxybutan-2-one 4-phosphate => 6,7-Dimethyl-8-(D-ribityl)lumazine. 5-Amino-6-(1-D-ribitylamino)uracil + L-3,4-Dihydroxybutan-2-one 4-phosphate <=> 6,7-Dimethyl-8-(D-ribityl)lumazine + 2 H2O + Orthophosphate (R04457, EC 2.5.1.78). Catalysed by 6,7-dimethyl-8-ribityllumazine synthase: ribH (PO878_11570).
Step 7: 6,7-Dimethyl-8-(D-ribityl)lumazine => Riboflavin. 2 6,7-Dimethyl-8-(D-ribityl)lumazine <=> Riboflavin + 5-Amino-6-(1-D-ribitylamino)uracil (R00066, EC 2.5.1.9). Catalysed by riboflavin synthase: PO878_11580.
Step 8: Riboflavin => FMN. ATP + Riboflavin <=> ADP + FMN (R00549, EC 2.7.1.26). Catalysed by riboflavin kinase / FMN adenylyltransferase: PO878_12940.
Step 9: FMN => FAD. ATP + FMN <=> Diphosphate + FAD (R00161, EC 2.7.7.2). Catalysed by riboflavin kinase / FMN adenylyltransferase: PO878_12940.

[Reaction sequence 8 (genes listed for only part of it)]
Step 1: L-Glutamyl-tRNA(Glu) => (S)-4-Amino-5-oxopentanoate. Reaction R04109 (hemA), as in step 2 of reaction sequence 6.
Step 2: (S)-4-Amino-5-oxopentanoate => 5-Aminolevulinate. Reaction R02272 (PO878_19835), as in step 3 of reaction sequence 6.
Step 3: 5-Aminolevulinate => Porphobilinogen. Reaction R00036 (hemB), as in step 4 of reaction sequence 6.
Step 4: Porphobilinogen => Hydroxymethylbilane. Reaction R00084 (hemC), as in step 5 of reaction sequence 6.
Step 5: Hydroxymethylbilane => Uroporphyrinogen III. Reaction R03165 (cobA), as in step 6 of reaction sequence 6.
Step 6: Uroporphyrinogen III => Coproporphyrinogen III. Reaction R03197 (hemE), as in step 7 of reaction sequence 6.
Step 7: Coproporphyrinogen III => Coproporphyrin III. Coproporphyrinogen III + 3 Oxygen <=> Coproporphyrin III + 3 Hydrogen peroxide (R04178, EC 1.3.3.15). Catalysed by protoporphyrinogen/coproporphyrinogen III oxidase: hemG.
Step 8: Coproporphyrin III => Fe-coproporphyrin III. Fe-coproporphyrin III + 2 H+ <=> Coproporphyrin III + Fe2+ (R11329, EC 4.99.1.9). Catalysed by protoporphyrin/coproporphyrin ferrochelatase: hemH.
Step 9: Fe-coproporphyrin III => Heme. Reaction R11522. No gene is listed for this step.

[Reaction sequence 9]
Step 1: L-Glutamine => Carbamoyl phosphate. 2 ATP + L-Glutamine + HCO3- + H2O <=> 2 ADP + Orthophosphate + L-Glutamate + Carbamoyl phosphate (R00575, EC 6.3.5.5). Catalysed by carbamoyl-phosphate synthase large subunit: carB (PO878_11670); carbamoyl-phosphate synthase small subunit: carA (PO878_11675).
Step 2: Carbamoyl phosphate => N-Carbamoyl-L-aspartate. Carbamoyl phosphate + L-Aspartate <=> Orthophosphate + N-Carbamoyl-L-aspartate (R01397, EC 2.1.3.2). Catalysed by aspartate carbamoyltransferase catalytic subunit: PO878_11690.
Step 3: N-Carbamoyl-L-aspartate => (S)-Dihydroorotate. (S)-Dihydroorotate + H2O <=> N-Carbamoyl-L-aspartate (R01993, EC 3.5.2.3). Catalysed by dihydroorotase: PO878_02865, PO878_11685.
Step 4: (S)-Dihydroorotate => Orotate. (S)-Dihydroorotate + NAD+ <=> Orotate + H+ + NADH (R01869, EC 1.3.1.14). Catalysed by dihydroorotate dehydrogenase (NAD+) catalytic subunit: PO878_11665.
Step 5: Orotate + 5-Phospho-alpha-D-ribose 1-diphosphate => Orotidine 5'-phosphate. Orotidine 5'-phosphate + Diphosphate <=> Orotate + 5-Phospho-alpha-D-ribose 1-diphosphate (R01870, EC 2.4.2.10). Catalysed by orotate phosphoribosyltransferase: pyrE (PO878_01065).
Step 6: Orotidine 5'-phosphate => UMP. Orotidine 5'-phosphate <=> UMP + CO2 (R00965, EC 4.1.1.23). Catalysed by orotidine-5'-phosphate decarboxylase: pyrF (PO878_11660).

[Reaction sequence 10 (genes listed for only part of it)]
Step 1: Malonyl-[acyl-carrier protein] => Malonyl-[acp] methyl ester. Reaction R09543. No gene is listed for this step.
Step 2: Malonyl-[acp] methyl ester => 3-Ketoglutaryl-[acp] methyl ester. Malonyl-[acp] methyl ester + Malonyl-[acyl-carrier protein] <=> 3-Ketoglutaryl-[acp] methyl ester + CO2 + Acyl-carrier protein (R10115, EC 2.3.1.179). Catalysed by 3-oxoacyl-[acyl-carrier-protein] synthase II: PO878_01225, PO878_01230, PO878_06455.
Step 3: 3-Ketoglutaryl-[acp] methyl ester => 3-Hydroxyglutaryl-[acp] methyl ester. 3-Ketoglutaryl-[acp] methyl ester + NADPH + H+ <=> 3-Hydroxyglutaryl-[acp] methyl ester + NADP+ (R10116, EC 1.1.1.100). Catalysed by 3-oxoacyl-[acyl-carrier protein] reductase: PO878_01210, PO878_01215, PO878_06415, fabG (PO878_06465).
Step 4: 3-Hydroxyglutaryl-[acp] methyl ester => Enoylglutaryl-[acp] methyl ester. 3-Hydroxyglutaryl-[acp] methyl ester <=> Enoylglutaryl-[acp] methyl ester + H2O (R10117, EC 4.2.1.59). Catalysed by 3-hydroxyacyl-[acyl-carrier-protein] dehydratase: fabZ (PO878_06485).
Step 5: Enoylglutaryl-[acp] methyl ester => Glutaryl-[acp] methyl ester. Reaction R10118. No gene is listed for this step.
Step 6: Glutaryl-[acp] methyl ester => 3-Ketopimeloyl-[acp] methyl ester. Glutaryl-[acp] methyl ester + Malonyl-[acyl-carrier protein] <=> 3-Ketopimeloyl-[acp] methyl ester + CO2 + Acyl-carrier protein (R10119, EC 2.3.1.179). Catalysed by 3-oxoacyl-[acyl-carrier-protein] synthase II: PO878_01225, PO878_01230, PO878_06455.
Step 7: 3-Ketopimeloyl-[acp] methyl ester => 3-Hydroxypimeloyl-[acp] methyl ester. 3-Ketopimeloyl-[acp] methyl ester + NADPH + H+ <=> 3-Hydroxypimeloyl-[acp] methyl ester + NADP+ (R10120, EC 1.1.1.100). Catalysed by 3-oxoacyl-[acyl-carrier protein] reductase: PO878_01210, PO878_01215, PO878_06415, fabG.
Step 8: 3-Hydroxypimeloyl-[acp] methyl ester => Enoylpimeloyl-[acp] methyl ester. 3-Hydroxypimeloyl-[acp] methyl ester <=> Enoylpimeloyl-[acp] methyl ester + H2O (R10121, EC 4.2.1.59). Catalysed by 3-hydroxyacyl-[acyl-carrier-protein] dehydratase: fabZ.
Step 9: Enoylpimeloyl-[acp] methyl ester => Pimeloyl-[acyl-carrier protein] methyl ester. Reaction R10122. No gene is listed for this step.
Step 10: Pimeloyl-[acyl-carrier protein] methyl ester => Pimeloyl-[acyl-carrier protein]. Reaction R09725. No gene is listed for this step.

[Reaction sequence 11 (genes listed for only part of it)]
Step 1: Tetrahydrofolate => 5,10-Methylenetetrahydrofolate. 5,10-Methylenetetrahydrofolate + Glycine + H2O <=> Tetrahydrofolate + L-Serine (R00945, EC 2.1.2.1). Catalysed by glycine hydroxymethyltransferase: PO878_18245.
Step 2: 5,10-Methylenetetrahydrofolate <=> 5,10-Methenyltetrahydrofolate. 5,10-Methylenetetrahydrofolate + NADP+ <=> 5,10-Methenyltetrahydrofolate + NADPH (R01220, EC 1.5.1.5). Catalysed by methylenetetrahydrofolate dehydrogenase (NADP+) / methenyltetrahydrofolate cyclohydrolase: PO878_01810.
Step 3: 5,10-Methenyltetrahydrofolate <=> 10-Formyltetrahydrofolate. 5,10-Methenyltetrahydrofolate + H2O <=> 10-Formyltetrahydrofolate + H+ (R01655, EC 3.5.4.9). Catalysed by methylenetetrahydrofolate dehydrogenase (NADP+) / methenyltetrahydrofolate cyclohydrolase: PO878_01810.
Step 4: 10-Formyltetrahydrofolate => Tetrahydrofolate. Reaction R00943. No gene is listed for this step.

[Reaction sequence 12 (genes listed for only part of it)]
Step 1: Octanoyl-[acp] => [Lipoyl-carrier protein E2]-N6-octanoyl-L-lysine. Reaction R12427. No gene is listed for this step.
Step 2: [Lipoyl-carrier protein E2]-N6-octanoyl-L-lysine => Enzyme N6-(dihydrolipoyl)lysine. [Lipoyl-carrier protein E2]-N6-octanoyl-L-lysine + [Fe-S] cluster scaffold protein carrying a [4Fe-4S]2+ cluster + 2 S-Adenosyl-L-methionine + 2 Reduced [2Fe-2S] ferredoxin + 8 H+ <=> Enzyme N6-(dihydrolipoyl)lysine + [Fe-S] cluster scaffold protein + 2 Hydrogen sulfide + 4 Fe2+ + 2 L-Methionine + 2 5'-Deoxyadenosine + 2 Oxidized [2Fe-2S] ferredoxin (R12423, EC 2.8.1.8). Catalysed by lipoyl synthase: lipA (PO878_07375).
Step 3: From the substrate of step 1: Octanoyl-[acp] => [Glycine cleavage system H]-N6-octanoyl-L-lysine. Reaction R12428. No gene is listed for this step.
Step 4: [Glycine cleavage system H]-N6-octanoyl-L-lysine => Dihydrolipoylprotein. [Glycine cleavage system H]-N6-octanoyl-L-lysine + [Fe-S] cluster scaffold protein carrying a [4Fe-4S]2+ cluster + 2 S-Adenosyl-L-methionine + 2 Reduced [2Fe-2S] ferredoxin + 8 H+ <=> Dihydrolipoylprotein + [Fe-S] cluster scaffold protein + 2 Hydrogen sulfide + 4 Fe2+ + 2 L-Methionine + 2 5'-Deoxyadenosine + 2 Oxidized [2Fe-2S] ferredoxin (R12424, EC 2.8.1.8). Catalysed by lipoyl synthase: lipA.

[Further reactions]
  Uroporphyrinogen III => Precorrin 2. 2 S-Adenosyl-L-methionine + Uroporphyrinogen III <=> 2 S-Adenosyl-L-homocysteine + Precorrin 2 (R03194, EC 2.1.1.107). Catalysed by uroporphyrinogen III methyltransferase / synthase: cobA.
  2-Succinylbenzoyl-CoA => 1,4-Dihydroxy-2-naphthoyl-CoA. 2-Succinylbenzoyl-CoA <=> 1,4-Dihydroxy-2-naphthoyl-CoA + H2O (R07263, EC 4.1.3.36). Catalysed by naphthoate synthase: menB (PO878_09730).
  1,4-Dihydroxy-2-naphthoyl-CoA => 1,4-Dihydroxy-2-naphthoate. 1,4-Dihydroxy-2-naphthoyl-CoA + H2O <=> 1,4-Dihydroxy-2-naphthoate + CoA (R07262, EC 3.1.2.28). Catalysed by 1,4-dihydroxy-2-naphthoyl-CoA hydrolase: PO878_20595.
  1,4-Dihydroxy-2-naphthoate + all-trans-Polyprenyl diphosphate => Demethylmenaquinol. all-trans-Polyprenyl diphosphate + 1,4-Dihydroxy-2-naphthoate <=> Demethylmenaquinol + Diphosphate + CO2 (R10757, EC 2.5.1.74). Catalysed by 1,4-dihydroxy-2-naphthoate polyprenyltransferase: PO878_09735.
  Demethylmenaquinol => Menaquinol. Demethylmenaquinol + S-Adenosyl-L-methionine <=> Menaquinol + S-Adenosyl-L-homocysteine (R09736, EC 2.1.1.163). Catalysed by demethylmenaquinone methyltransferase / 2-methoxy-6-polyprenyl-1,4-benzoquinol methylase: PO878_09760.
  2-Methoxy-6-all-trans-polyprenyl-1,4-benzoquinol => 5-Methoxy-2-methyl-3-(all-trans-polyprenyl)benzene-1,4-diol. S-Adenosyl-L-methionine + 2-Methoxy-6-all-trans-polyprenyl-1,4-benzoquinol <=> S-Adenosyl-L-homocysteine + 5-Methoxy-2-methyl-3-(all-trans-polyprenyl)benzene-1,4-diol (R09737, EC 2.1.1.201). Catalysed by demethylmenaquinone methyltransferase / 2-methoxy-6-polyprenyl-1,4-benzoquinol methylase: PO878_09760.
  Cob(II)yrinate a,c diamide => Adenosyl cobyrinate a,c diamide. 2 ATP + 2 Cob(II)yrinate a,c diamide + [Reduced NADPH---hemoprotein reductase] <=> 2 Triphosphate + 2 Adenosyl cobyrinate a,c diamide + [Oxidized NADPH---hemoprotein reductase] (R12184, EC 2.5.1.17). Catalysed by cob(I)alamin adenosyltransferase: PO878_07485.
  3-Hydroxy-L-kynurenine => 3-Hydroxyanthranilate. 3-Hydroxy-L-kynurenine + H2O <=> 3-Hydroxyanthranilate + L-Alanine (R02668, EC 3.7.1.3). Catalysed by kynureninase: PO878_07595.
  D-Fructose 6-phosphate => D-Mannose 6-phosphate. D-Mannose 6-phosphate <=> D-Fructose 6-phosphate (R00772, EC 5.3.1.8). Catalysed by mannose-6-phosphate isomerase: manA (PO878_10285).
  D-Mannose 1-phosphate => GDP-mannose. GTP + D-Mannose 1-phosphate <=> Diphosphate + GDP-mannose (R00885, EC 2.7.7.13). Catalysed by mannose-1-phosphate guanylyltransferase: PO878_07715.
  7,8-Dihydroneopterin => 6-(Hydroxymethyl)-7,8-dihydropterin. 7,8-Dihydroneopterin <=> Glycolaldehyde + 6-(Hydroxymethyl)-7,8-dihydropterin (R03504, EC 4.1.2.25). Catalysed by 7,8-dihydroneopterin aldolase/epimerase/oxygenase: folB (PO878_18375).
  6-(Hydroxymethyl)-7,8-dihydropterin => Dihydropteroate. 6-(Hydroxymethyl)-7,8-dihydropterin + 4-Aminobenzoate <=> Dihydropteroate + H2O (R03066, EC 2.5.1.15). Catalysed by dihydropteroate synthase: folP (PO878_18385), folP (PO878_20130).
  6-Hydroxymethyl-7,8-dihydropterin diphosphate => Dihydropteroate. 6-Hydroxymethyl-7,8-dihydropterin diphosphate + 4-Aminobenzoate <=> Diphosphate + Dihydropteroate (R03067, EC 2.5.1.15). Catalysed by dihydropteroate synthase: folP.
  Dihydropteroate => Dihydrofolate. ATP + Dihydropteroate + L-Glutamate <=> ADP + Orthophosphate + Dihydrofolate (R02237, EC 6.3.2.12, 6.3.2.17). Catalysed by dihydrofolate synthase / folylpolyglutamate synthase: PO878_08945.
  D-Glucose 1-phosphate => UDP-glucose. UTP + D-Glucose 1-phosphate <=> Diphosphate + UDP-glucose (R00289, EC 2.7.7.9). Catalysed by UTP--glucose-1-phosphate uridylyltransferase: galU (PO878_15705).
  UDP-glucose => UDP-glucuronate. UDP-glucose + H2O + 2 NAD+ <=> UDP-glucuronate + 2 NADH + 2 H+ (R00286, EC 1.1.1.22). Catalysed by UDPglucose 6-dehydrogenase: PO878_07665.
  2-Oxo-3-hydroxy-4-phosphobutanoate <=> O-Phospho-4-hydroxy-L-threonine. O-Phospho-4-hydroxy-L-threonine + 2-Oxoglutarate <=> 2-Oxo-3-hydroxy-4-phosphobutanoate + L-Glutamate (R05085, EC 2.6.1.52). Catalysed by phosphoserine aminotransferase: serC (PO878_17830).
  Pyridoxine phosphate => Pyridoxal phosphate. Pyridoxine phosphate + Oxygen <=> Hydrogen peroxide + Pyridoxal phosphate (R00278, EC 1.4.3.5). Catalysed by pyridoxamine 5'-phosphate oxidase: pdxH (PO878_00475).
  (2S)-Lactyl-2-diphospho-5'-guanosine + 7,8-Didemethyl-8-hydroxy-5-deazariboflavin => Coenzyme F420-0. 7,8-Didemethyl-8-hydroxy-5-deazariboflavin + (2S)-Lactyl-2-diphospho-5'-guanosine <=> Coenzyme F420-0 + GMP (R09398, EC 2.7.8.28). Catalysed by LPPG:FO 2-phospho-L-lactate transferase: cofD (PO878_14425).
  8-Amino-7-oxononanoate => 7,8-Diaminononanoate. S-Adenosyl-L-methionine + 8-Amino-7-oxononanoate <=> S-Adenosyl-4-methylthio-2-oxobutanoate + 7,8-Diaminononanoate (R03231, EC 2.6.1.62). Catalysed by adenosylmethionine---8-amino-7-oxononanoate aminotransferase: bioA (PO878_02315).
  Dethiobiotin => Biotin. Dethiobiotin + Sulfur donor + 2 S-Adenosyl-L-methionine + 2 e- + 2 H+ <=> Biotin + 2 L-Methionine + 2 5'-Deoxyadenosine (R01078, EC 2.8.1.6). Catalysed by biotin synthase: bioB (PO878_16385).
  GTP => (8S)-3',8-Cyclo-7,8-dihydroguanosine 5'-triphosphate. GTP + S-Adenosyl-L-methionine + Reduced acceptor <=> (8S)-3',8-Cyclo-7,8-dihydroguanosine 5'-triphosphate + 5'-Deoxyadenosine + L-Methionine + Acceptor (R09394, EC 4.1.99.22). Catalysed by GTP 3',8-cyclase: moaA (PO878_15695).
  Precursor Z => Molybdopterin. Precursor Z + 2 Thiocarboxy-[sulfur-carrier protein] <=> Molybdopterin + 2 Sulfur-carrier protein (R09395, EC 2.8.1.12). Catalysed by molybdopterin synthase catalytic subunit: PO878_02260.
  Adenylated molybdopterin => Molybdoenzyme molybdenum cofactor. Adenylated molybdopterin + Molybdate <=> Molybdoenzyme molybdenum cofactor + AMP + H2O (R09735, EC 2.10.1.1). Catalysed by molybdopterin molybdotransferase: PO878_15700.
  3-Aminopropanal => beta-Alanine. 3-Aminopropanal + NAD+ + H2O <=> beta-Alanine + NADH + H+ (R00904, EC 1.2.1.3). Catalysed by aldehyde dehydrogenase (NAD+): PO878_01870, PO878_10675, PO878_15985, PO878_16605.
  D-Ribose 5-phosphate + D-Glyceraldehyde 3-phosphate + L-Glutamine => Pyridoxal phosphate. D-Ribose 5-phosphate + D-Glyceraldehyde 3-phosphate + L-Glutamine <=> Pyridoxal phosphate + L-Glutamate + 3 H2O + Orthophosphate (R10089, EC 4.3.3.6). Catalysed by pyridoxal 5'-phosphate synthase pdxS subunit: pdxS (PO878_09580); pyridoxal 5'-phosphate synthase pdxT subunit: pdxT (PO878_09585).
  7,8-Dihydroneopterin 3'-triphosphate => 7,8-Dihydroneopterin. 7,8-Dihydroneopterin 3'-triphosphate + 3 H2O <=> 7,8-Dihydroneopterin + 3 Orthophosphate (R04620, EC 3.1.3.1). Catalysed by alkaline phosphatase D: family.
  Chorismate => 4-Amino-4-deoxychorismate. Chorismate + L-Glutamine <=> 4-Amino-4-deoxychorismate + L-Glutamate (R01716, EC 2.6.1.85). Catalysed by para-aminobenzoate synthetase component II: PO878_00200; para-aminobenzoate synthetase component I: PO878_07645.
  Heme => Heme O. Heme + H2O + trans,trans-Farnesyl diphosphate <=> Heme O + Diphosphate (R07411, EC 2.5.1.141). Catalysed by heme o synthase: PO878_00390.
  Heme O => Heme A. Heme O + H2O + 2 Acceptor <=> Heme A + 2 Reduced acceptor (R07412, EC 1.17.99.9). Catalysed by heme a synthase: PO878_00385.
  GTP => 7,8-Dihydroneopterin 3'-triphosphate. GTP + H2O <=> 7,8-Dihydroneopterin 3'-triphosphate + Formate (R00424, EC 3.5.4.16). Catalysed by GTP cyclohydrolase IA: folE (PO878_18400).
  Tetrahydrofolate <=> THF-L-glutamate. ATP + Tetrahydrofolate + L-Glutamate <=> ADP + Orthophosphate + THF-L-glutamate (R00942, EC 6.3.2.17). Catalysed by dihydrofolate synthase / folylpolyglutamate synthase: PO878_08945.
  Enzyme N6-(dihydrolipoyl)lysine <=> Enzyme N6-(lipoyl)lysine. Enzyme N6-(dihydrolipoyl)lysine + NAD+ <=> Enzyme N6-(lipoyl)lysine + NADH + H+ (R07618, EC 1.8.1.4). Catalysed by dihydrolipoyl dehydrogenase: lpdA (PO878_07365).
  L-Methionine => S-Adenosyl-L-methionine. Orthophosphate + Diphosphate + S-Adenosyl-L-methionine <=> ATP + L-Methionine + H2O (R00177, EC 2.5.1.6). Catalysed by S-adenosylmethionine synthetase: metK (PO878_11635).
  Nicotinate => Nicotinate D-ribonucleotide. Nicotinate D-ribonucleotide + Diphosphate + ADP + Orthophosphate <=> Nicotinate + 5-Phospho-alpha-D-ribose 1-diphosphate + ATP + H2O + H+ (R01724, EC 6.3.4.21). Catalysed by nicotinate phosphoribosyltransferase: PO878_21055.
  Cob(I)alamin => Cobamide coenzyme. ATP + Cob(I)alamin <=> Triphosphate + Cobamide coenzyme (R01492, EC 2.5.1.17). Catalysed by cob(I)alamin adenosyltransferase: PO878_07485.
  3-(4-Hydroxyphenyl)pyruvate => Homogentisate. 3-(4-Hydroxyphenyl)pyruvate + Oxygen <=> Homogentisate + CO2 (R02521, EC 1.13.11.27). Catalysed by 4-hydroxyphenylpyruvate dioxygenase: hppD (PO878_14465).
  L-Cysteine => [Enzyme]-S-sulfanylcysteine. [Enzyme]-cysteine + L-Cysteine <=> [Enzyme]-S-sulfanylcysteine + L-Alanine (R07460, EC 2.8.1.7). Catalysed by cysteine desulfurase: PO878_03050, PO878_17210, PO878_18065.
  THF-polyglutamate <=> THF-polyglutamate. ATP + THF-polyglutamate(n) + L-Glutamate <=> ADP + Orthophosphate + THF-polyglutamate(n+1) (R04241, EC 6.3.2.17). Catalysed by dihydrofolate synthase / folylpolyglutamate synthase: PO878_08945.

[Other genes on the map]
  folK (PO878_18370): 2-amino-4-hydroxy-6-hydroxymethyldihydropteridine diphosphokinase [K00950; EC 2.7.6.3]

Name of this pathway: Biosynthesis of cofactors - Iamia majanohamensis
KEGG pathway ima01240
Class: Pathway map

[Modules complete in this genome]
  Adenine ribonucleotide biosynthesis, IMP => ADP,ATP (M00049)
  Pyrimidine ribonucleotide biosynthesis, UMP => UDP/UTP,CDP/CTP (M00052)
  NAD biosynthesis, aspartate => quinolinate => NAD (M00115)
  Pantothenate biosynthesis, valine/L-aspartate => pantothenate (M00119)
  Coenzyme A biosynthesis, pantothenate => CoA (M00120)
  Pyridoxal phosphate biosynthesis, R5P + glyceraldehyde-3P + glutamine => pyridoxal-P (M00916)
